Lactobacillus hokkaidonensis JCM 18461 (Tjmoutinho/Lactobacillus): Peptidoglycan biosynthesis
Organism: Paucilactobacillus hokkaidonensis JCM 18461
7 reactions and 6 genes.
The model file names no subsystems; reactions are grouped by the subsystem or pathway that their identifiers have in BiGG, VMH, KEGG or MetaCyc, so a group may be only a fragment of its pathway.

- ATP + L-Lysine + UDP-N-acetylmuramoyl-L-alanyl-D-glutamate <-> ADP + Phosphate + H+ + UDP-N-acetylmuramoyl-L-alanyl-D-glutamyl-L-lysine in the cytosol. UDP-N-acetylmuramoyl-L-alanyl-D-glutamate:L-lysine gamma-ligase (ADP-forming) (EC 6.3.2.7), encoded by 1291742_._4_._peg_._3063.
- H2O + Bactoprenyl diphosphate -> Phosphate + 2 H+ + Undecaprenylphosphate in the cytosol. Undecaprenyl-diphosphate phosphohydrolase (EC 3.6.1.27), no gene assigned.
- Undecaprenylphosphate + UDPMurAc(oyl-L-Ala-D-gamma-Glu-L-Lys-D-Ala-D-Ala) <-> UMP + MurAc(oyl-L-Ala-D-gamma-Glu-L-Lys-D-Ala-D-Ala)-diphospho- undecaprenol in the cytosol. UDPMurAc(oyl-L-Ala-D-gamma-Glu-L-Lys-D-Ala-D-Ala):undecaprenyl-phosphate phospho-N-acetylmuramoyl-pentapeptide-transferase (EC 2.7.8.13), encoded by 1291742_._4_._peg_._1317.
- Undecaprenylphosphate + UDP-N-acetylmuramoyl-L-alanyl-D-glutamyl-6-carboxy-L-lysyl-D-alanyl- D-alanine <-> UMP + Undecaprenyl-diphospho-N-acetylmuramoyl-L-alanyl-D-glutamyl-meso-2-6-diaminopimeloyl-D-alanyl-D-alanine in the cytosol. UDP-N-acetylmuramoyl-L-alanyl-gamma-D-glutamyl-meso-2,6-diaminopimeloyl-D-alanyl-D-alanine:undecaprenyl-phosphate phospho-N-acetylmuramoyl-pentapeptide-transferase (EC 2.7.8.13), encoded by 1291742_._4_._peg_._1317.
- UDP-N-acetylglucosamine + Undecaprenyl-diphospho-N-acetylmuramoyl-L-alanyl-D-glutamyl-meso-2-6-diaminopimeloyl-D-alanyl-D-alanine <-> UDP + Undecaprenyl-diphospho-N-acetylmuramoyl--N-acetylglucosamine-L-ala-D-glu-meso-2-6-diaminopimeloyl-D-ala-D-ala in the cytosol. UDP-N-acetyl-D-glucosamine:undecaprenyl-diphospho-N-acetylmuramoyl-L-alanyl-gamma-D-glutamyl-meso-2,6-diaminopimeloyl-D-alanyl-D-alanine 4-beta-N-acetylglucosaminlytransferase (EC 2.4.1.227), encoded by 1291742_._4_._peg_._1320.
- UDP-N-acetylglucosamine + MurAc(oyl-L-Ala-D-gamma-Glu-L-Lys-D-Ala-D-Ala)-diphospho- undecaprenol <-> UDP + Undecaprenyl-diphospho-N-acetylmuramoyl-(N-acetylglucosamine)-L-alanyl-gamma-D-glutamyl-L-lysyl-D-alanyl-D-alanine in the cytosol. UDP-N-acetyl-D-glucosamine:N-acetyl-alpha-D-muramyl(oyl-L-Ala-gamma-D-Glu-L-Lys-D-Ala-D-Ala)-diphosphoundecaprenol 4-beta-N-acetylglucosaminlytransferase (EC 2.4.1.227), encoded by 1291742_._4_._peg_._1320.
- ATP + NH3 + Undecaprenyl-diphospho-N-acetylmuramoyl-(N-acetylglucosamine)-L-alanyl-gamma-D-glutamyl-L-lysyl-D-alanyl-D-alanine -> ADP + Phosphate + H+ + Undecaprenyl-diphospho-N-acetylmuramoyl-(N-acetylglucosamine)-L-alanyl-D-isoglutaminyl-L-lysyl-D-alanyl-D-alanine in the cytosol. Undecaprenyl-diphospho-N-acetylmuramoyl-(N-acetylglucosamine)-L-alanyl-gamma-D-glutamyl-L-lysyl-D-alanyl-D-alanine:ammonia ligase (ADP-forming) (EC 6.3.5.-), encoded by 1291742_._4_._peg_._3051 or 1291742_._4_._peg_._3052 or 1291742_._4_._peg_._3053.

Genes: 1291742_._4_._peg_._1320, 1291742_._4_._peg_._1317, 1291742_._4_._peg_._3063, 1291742_._4_._peg_._3051, 1291742_._4_._peg_._3052, 1291742_._4_._peg_._3053